One subsystem of Model Exported from COBRA Toolbox (emilpaulitz/PCM), a genome-scale metabolic model of an organism or community that the file does not name: 4 reactions and 1 gene.

- Glycine + H+, proton + [Protein]-L-cysteine + NAD+ + 1.22095 prot_Q38814 → 3 H2O, water + Nicotinamide + ADP-5-ethyl-4-methylthiazole-2-carboxylate + [Protein]-dehydroalanine in the chloroplast. NAD+:glycine ADP-D-ribosyltransferase (dehydroalanine-producing) (EC 2.4.2.60), encoded by At5g54770.
- H2O, water + ADP-5-ethyl-4-methylthiazole-2-carboxylate + 1.21148 prot_Q38814 → Adenosine 5-monophosphate + 2 H+, proton + 2-(2-Carboxy-4-methylthiazol-5-yl)ethyl phosphate in the chloroplast. R10711, encoded by At5g54770.
- Adenosine 5-monophosphate + 2 H+, proton + 2-(2-Carboxy-4-methylthiazol-5-yl)ethyl phosphate + 0.730471 prot_Q38814 → H2O, water + ADP-5-ethyl-4-methylthiazole-2-carboxylate in the chloroplast. (reversible), encoded by At5g54770.
- H+, proton + [Protein]-dehydroalanine + Hydrosulfide + 0.446876 prot_standard → [Protein]-L-cysteine in the chloroplast. unknown reaction; added to make thiamine phostphate biosynthesis possible, no gene assigned.

Subsystem: MetaCyc:thiazole component of thiamine diphosphate biosynthesis III